Propanoate metabolism in an organism or community that the file does not name
Subsystem of bin_101 (hariszaf/microbetag), a genome-scale metabolic model of an organism or community that the file does not name. It holds 4 reactions and 9 genes.
The model file names no subsystems; reactions are grouped by the subsystem or pathway that their identifiers have in BiGG, VMH, KEGG or MetaCyc, so a group may be only a fragment of its pathway.

- 2-Oxobutyrate + CoA ⇌ Formate + Propionyl-CoA in the cytosol. propanoyl-CoA:formate C-propanoyltransferase (EC 2.3.1.-, 2.3.1.54), encoded by bin_101.peg.1155.
- Propionyladenylate + CoA → AMP + H+ + Propionyl-CoA in the cytosol. Propionyladenylate:CoA propionyltransferase (EC 6.2.1.1, 6.2.1.17), encoded by bin_101.peg.1545.
- Propanal + NADH + H+ ⇌ Optal + NAD in the cytosol. Propane-1,3-diol:NAD+ 1-oxidoreductase (EC 1.1.1.1, 1.1.1.202), encoded by bin_101.peg.757 or bin_101.peg.1741 or bin_101.peg.1166 or bin_101.peg.59.
- CoA + 2-Oxobutyrate + 2 Oxidizedferredoxin → CO2 + H+ + Propionyl-CoA + 2 Reducedferredoxin in the cytosol. 2-oxobutanoate:ferredoxin 2-oxidoreductase (CoA-propanoylating) (EC 1.2.7.1, 1.2.7.2), encoded by bin_101.peg.567 or bin_101.peg.565 or bin_101.peg.568.